Fatty acid biosynthesis in Coxiella burnetii RSA 331
Subsystem of 360115.5 (emmamglass/PATHGENN), a genome-scale metabolic model of Coxiella burnetii RSA 331. It holds 33 reactions and 21 genes.
The model file names no subsystems; reactions are grouped by the subsystem or pathway that their identifiers have in BiGG, VMH, KEGG or MetaCyc, so a group may be only a fragment of its pathway.
Identifiers like cbu:CBU_0270 are KEGG genes, often of other species, which seem to stand in for this genome's matching genes.

1. 2enoyl-acp reductase (c4:0) (rxn31253_c), EC 1.3.1.9, 2.3.1.86
   NAD + Butyryl-ACP <=> But-2-enoyl-[acyl-carrier protein] + NADH + 2 H+  (cytosol)
   Genes: cbu:CBU_0270

2. Crotonoyl-[Acyl-Carrier-Protein] Hydratase (rxn31321_c), EC 4.2.1.58
   (R)-3-Hydroxybutanoyl-[acyl-carrier protein] <=> H2O + But-2-enoyl-[acyl-carrier protein]  (cytosol)
   Genes: cbu:CBU_0037 or cbu:CBU_0614 or cbu:CBU_0036

3. C-acyltransferase(decarboxylating, oxoacyl- and enoyl-reducing) (rxn31275_c), EC 1.3.1.9, 2.3.1.86
   NAD + Myristoyl-ACP <=> (2E)-Tetradecenoyl-[acp] + NADH + 2 H+  (cytosol)
   Genes: cbu:CBU_0270

4. Fatty-Acid Synthase (rxn31326_c), EC 2.3.1.85, 2.3.1.86, 4.2.1.59
   HMA <=> H2O + (2E)-Tetradecenoyl-[acp]  (cytosol)
   Genes: cbu:CBU_0037 or cbu:CBU_0614 or cbu:CBU_0036

5. Trans Dodec-2-Enoyl-[Acp] Reductase (rxn25749_c), EC 1.3.1.9, 2.3.1.86
   NAD + Dodecanoyl-ACP <=> (2E)-Dodecenoyl-[acp] + NADH + 2 H+  (cytosol)
   Genes: cbu:CBU_0270

6. Fatty-Acid Synthase (rxn31325_c), EC 2.3.1.85, 2.3.1.86, 4.2.1.58
   D-3-Hydroxydodecanoyl-[acp] <=> H2O + (2E)-Dodecenoyl-[acp]  (cytosol)
   Genes: cbu:CBU_0037 or cbu:CBU_0614 or cbu:CBU_0036

7. 2enoyl-acp reductase (c16:0) (rxn31277_c), EC 1.3.1.9, 2.3.1.86
   NAD + hexadecanoyl-acp <=> (2E)-Hexadecenoyl-[acp] + NADH + H+  (cytosol)
   Genes: cbu:CBU_0270

8. Fatty-Acid Synthase (rxn31327_c), EC 2.3.1.85, 2.3.1.86, 4.2.1.61
   R-3-hydroxypalmitoyl-acyl-carrierprotein- + 2 H+ <=> H2O + (2E)-Hexadecenoyl-[acp]  (cytosol)
   Genes: cbu:CBU_0037 or cbu:CBU_0614 or cbu:CBU_0036

9. Trans Oct-2-Enoyl-[Acp] Reductase (rxn25746_c), EC 1.3.1.9, 2.3.1.86
   NAD + Octanoyl-ACP <=> (2E)-Octenoyl-[acp] + NADH + H+  (cytosol)
   Genes: cbu:CBU_0270

10. Fatty-Acid Synthase (rxn31323_c), EC 2.3.1.85, 2.3.1.86, 4.2.1.58
   (R)-3-Hydroxyoctanoyl-[acyl-carrier protein] <=> H2O + (2E)-Octenoyl-[acp]  (cytosol)
   Genes: cbu:CBU_0037 or cbu:CBU_0614 or cbu:CBU_0036

11. 2enoyl-acp reductase (c10:0) (rxn31272_c), EC 1.3.1.9, 2.3.1.86
   NAD + Decanoyl-ACP <=> (2E)-Decenoyl-[acp] + NADH + 2 H+  (cytosol)
   Genes: cbu:CBU_0270

12. decenoyl-[acyl-carrier-protein] delta2-trans-delta3-cis-isomerase (rxn07455_c), EC 5.3.3.14
   (2E)-Decenoyl-[acp] <=> cis-3-Decenoyl-[acyl-carrier protein]  (cytosol)
   Genes: cbu:CBU_0037

13. Fatty-Acid Synthase (rxn31324_c), EC 2.3.1.85, 2.3.1.86, 4.2.1.58
   (R)-3-Hydroxydecanoyl-[acyl-carrier protein] <=> H2O + H+ + (2E)-Decenoyl-[acp]  (cytosol)
   Genes: cbu:CBU_0037 or cbu:CBU_0614 or cbu:CBU_0036

14. Trans Hex-2-Enoyl-[Acp]-Reductase (rxn25745_c), EC 1.3.1.9, 2.3.1.86
   NAD + Hexanoyl-ACP <=> (2E)-Hexenoyl-[acp] + NADH + H+  (cytosol)
   Genes: cbu:CBU_0270

15. Fatty-Acid Synthase (rxn31322_c), EC 2.3.1.85, 2.3.1.86, 4.2.1.58
   D-3-Hydroxyhexanoyl-[acp] <=> H2O + (2E)-Hexenoyl-[acp]  (cytosol)
   Genes: cbu:CBU_0037 or cbu:CBU_0614 or cbu:CBU_0036

16. ACCOACr (rxn38011_c), EC 6.4.1.2
   ATP + Acetyl-CoA + H2CO3 => ADP + Phosphate + H+ + Malonyl-CoA  (cytosol)
   Genes: cbu:CBU_0893 or cbs:COXBURSA331_A1918 or cbs:COXBURSA331_A1693 or cbu:CBU_1725

17. FabD (rxn30156_c), EC 2.3.1.39, 2.3.1.85, 2.3.1.86
   Malonyl-CoA + ACP + H+ <=> Malonyl-acyl-carrierprotein- + CoA  (cytosol)
   Genes: cbs:COXBURSA331_A0603

18. 3-oxo-hexanoyl-[acyl-carrier protein] synthase (rxn38482_c), EC 2.3.1.179, 2.3.1.180, 2.3.1.41
   Butyryl-ACP + Malonyl-acyl-carrierprotein- <=> 3-Oxohexanoyl-[acp] + CO2 + ACP  (cytosol)
   Genes: fjo:Fjoh_4313 or cbu:CBU_0497 or cbs:COXBURSA331_A2170

19. 3-Hydroxyhexanoyl-[Acyl-Carrier Protein] Reductase (rxn38484_c), EC 1.1.1.100, 2.3.1.85, 2.3.1.86
   NADP + D-3-Hydroxyhexanoyl-[acp] <=> NADPH + 3-Oxohexanoyl-[acp]  (cytosol)
   Genes: sfc:Spiaf_2282 or cbu:CBU_0702 or cbu:CBU_0495 or cbu:CBU_1514

20. 3-oxoacyl-[acyl-carrier-protein] synthase (rxn31276_c), EC 2.3.1.179, 2.3.1.180, 2.3.1.41
   Myristoyl-ACP + Malonyl-acyl-carrierprotein- <=> 3-oxohexadecanoyl-acp + CO2 + ACP  (cytosol)
   Genes: fjo:Fjoh_4313 or cbu:CBU_0497 or cbs:COXBURSA331_A2170

21. (3R)-3-Hydroxypalmitoyl-[acyl-carrier-protein]:NADP+ oxidoreductase (rxn31257_c), EC 1.1.1.100, 2.3.1.85, 2.3.1.86
   NADP + 2 H+ + R-3-hydroxypalmitoyl-acyl-carrierprotein- <=> NADPH + 3-oxohexadecanoyl-acp  (cytosol)
   Genes: sfc:Spiaf_2282 or cbu:CBU_0702 or cbu:CBU_0495 or cbu:CBU_1514

22. 3-oxo-decanoyl-[acyl-carrier protein] synthase (rxn38486_c), EC 2.3.1.179, 2.3.1.180, 2.3.1.41
   Octanoyl-ACP + Malonyl-acyl-carrierprotein- <=> 3-oxodecanoyl-acp + CO2 + ACP  (cytosol)
   Genes: fjo:Fjoh_4313 or cbu:CBU_0497 or cbs:COXBURSA331_A2170

23. (3R)-3-Hydroxydecanoyl-[acyl-carrier-protein]:NADP+ oxidoreductase (rxn31255_c), EC 1.1.1.100, 2.3.1.85, 2.3.1.86
   NADP + (R)-3-Hydroxydecanoyl-[acyl-carrier protein] <=> NADPH + H+ + 3-oxodecanoyl-acp  (cytosol)
   Genes: sfc:Spiaf_2282 or cbu:CBU_0702 or cbu:CBU_0495 or cbu:CBU_1514

24. Beta-Ketoacyl-Acp Synthetase (rxn38490_c), EC 2.3.1.179, 2.3.1.180, 2.3.1.41
   Dodecanoyl-ACP + Malonyl-acyl-carrierprotein- <=> 3-oxotetradecanoyl-acp + CO2 + ACP  (cytosol)
   Genes: fjo:Fjoh_4313 or cbu:CBU_0497 or cbs:COXBURSA331_A2170

25. 3-Oxo-Meristoyl-[Acyl-Carrier Protein] Reductase (rxn38492_c), EC 1.1.1.100, 2.3.1.85, 2.3.1.86
   NADP + HMA <=> NADPH + 3-oxotetradecanoyl-acp  (cytosol)
   Genes: sfc:Spiaf_2282 or cbu:CBU_0702 or cbu:CBU_0495 or cbu:CBU_1514

26. 3-oxo-octanoyl-[acyl-carrier protein] synthase (rxn38485_c), EC 2.3.1.179, 2.3.1.180, 2.3.1.41
   Hexanoyl-ACP + H+ + Malonyl-acyl-carrierprotein- <=> 3-oxooctanoyl-acp + CO2 + ACP  (cytosol)
   Genes: fjo:Fjoh_4313 or cbu:CBU_0497 or cbs:COXBURSA331_A2170

27. (3R)-3-Hydroxyoctanoyl-[acyl-carrier-protein]:NADP+ oxidoreductase (rxn31256_c), EC 1.1.1.100, 2.3.1.85, 2.3.1.86
   NADP + (R)-3-Hydroxyoctanoyl-[acyl-carrier protein] <=> NADPH + H+ + 3-oxooctanoyl-acp  (cytosol)
   Genes: sfc:Spiaf_2282 or cbu:CBU_0702 or cbu:CBU_0495 or cbu:CBU_1514

28. Acetoacetyl-[Acyl-Carrier Protein] Synthase (rxn37965_c), EC 2.3.1.179, 2.3.1.180, 2.3.1.41
   Acetyl-ACP + Malonyl-acyl-carrierprotein- <=> Acetoacetyl-ACP + CO2 + ACP  (cytosol)
   Genes: fjo:Fjoh_4313 or cbu:CBU_0497 or cbs:COXBURSA331_A2170

29. (3R)-3-Hydroxybutanoyl-[acyl-carrier protein]:NADP+ oxidoreductase (rxn31254_c), EC 1.1.1.100, 2.3.1.85, 2.3.1.86
   NADP + (R)-3-Hydroxybutanoyl-[acyl-carrier protein] <=> NADPH + Acetoacetyl-ACP  (cytosol)
   Genes: sfc:Spiaf_2282 or cbu:CBU_0702 or cbu:CBU_0495 or cbu:CBU_1514

30. 3-oxo-dodecanoyl-[acyl-carrier protein] synthase (rxn38487_c), EC 2.3.1.179, 2.3.1.180, 2.3.1.41
   Decanoyl-ACP + Malonyl-acyl-carrierprotein- <=> 3-oxododecanoyl-acp + CO2 + ACP  (cytosol)
   Genes: fjo:Fjoh_4313 or cbu:CBU_0497 or cbs:COXBURSA331_A2170

31. 3-Oxo-Dodecanoyl-[Acyl-Carrier Protein] Reductase (rxn38489_c), EC 1.1.1.100, 2.3.1.85, 2.3.1.86
   NADP + D-3-Hydroxydodecanoyl-[acp] <=> NADPH + 3-oxododecanoyl-acp  (cytosol)
   Genes: sfc:Spiaf_2282 or cbu:CBU_0702 or cbu:CBU_0495 or cbu:CBU_1514

32. 3-Oxoacyl-[Acyl-Carrier-Protein] Synthase Homolog (rxn30096_c), EC 2.3.1.-, 2.3.1.179, 2.3.1.41
   hexadecanoyl-acp + H+ + Malonyl-acyl-carrierprotein- <=> 3-Oxostearoyl-[acp] + CO2 + ACP  (cytosol)
   Genes: fjo:Fjoh_4313 or cbu:CBU_0497 or cbs:COXBURSA331_A2170

33. Acyl-Coenzyme A Ligase (rxn37337_c), EC 6.2.1.3
   Palmitate + ATP + CoA => PPi + AMP + H+ + Palmitoyl-CoA  (cytosol)
   Genes: fus:HMPREF0409_00560 or cbg:CbuG_1237 or cbs:COXBURSA331_A1912 or mett:CIT01_08070 or alg:AQULUS_10060

Genes: cbs:COXBURSA331_A0603, fjo:Fjoh_4313, cbu:CBU_0497, cbs:COXBURSA331_A2170, cbu:CBU_0270, cbu:CBU_0037, cbu:CBU_0614, cbu:CBU_0036, cbu:CBU_0893, cbs:COXBURSA331_A1918, cbs:COXBURSA331_A1693, cbu:CBU_1725, sfc:Spiaf_2282, cbu:CBU_0702, cbu:CBU_0495, cbu:CBU_1514, fus:HMPREF0409_00560, cbg:CbuG_1237, cbs:COXBURSA331_A1912, mett:CIT01_08070, alg:AQULUS_10060